Path2Models BMID000000140912: Dioxin degradation
Organism: Dictyoglomus thermophilum (strain ATCC 35947 / DSM 3960 / H-6-12)
1 reaction.
The model assigns no subsystems; reactions are grouped by the KEGG pathway of their KEGG reaction, so a group may be only a fragment of its pathway. Arrows are two-way because the pipeline did not curate directions.

1. acetaldehyde:NAD+ oxidoreductase (CoA-acetylating) (MNXR353_i), EC 1.2.1.10
   H(+) + NADH(2-) + acetyl-CoA(4-) <-> CoA + acetaldehyde + NAD(+)  (intracellular)